Biotin Metabolism (SMP0380146)

Organism: Escherichia coli S88
Category: Metabolite Pathway / Metabolic

Summary
Biotin (vitamin H or vitamin B7) is the essential cofactor of biotin-dependent carboxylases, such as pyruvate carboxylase and acetyl-CoA carboxylase. In E. coli and many organisms, pimelate thioester is derived from malonyl-ACP. The pathway starts with a malonyl-[acp] interacting with S-adenosylmethionine through a biotin synthesis protein BioC resulting in an S-adenosylhomocysteine and a malonyl-[acp] methyl ester. The latter compound is then involved in the synthesis of a 3-ketoglutaryl-[acp] methyl ester through a 3-oxoacyl-[acyl-carrier-protein] synthase. The compound 3-ketoglutaryl-[acp] methyl ester is reduced by a NADPH-mediated 3-oxoacyl-[acyl-carrier-protein] reductase resulting in a 3R-hydroxyglutaryl-[acp] methyl ester. It is then dehydrated through a (3R)-hydroxymyristoyl-[acp] dehydratase producing an enoylglutaryl-[acp] methyl ester. enoylglutaryl-[acp] methyl ester is then reduced through an NADPH mediated enoyl-acp-reductase [NADH] resulting in a glutaryl-[acp] methyl ester. Continuing, glutaryl-[acp] methyl ester interacts with a malonyl-[acp] through a 3-oxoacyl-[acp] synthase 2 resulting in a 3-ketopimeloyl [acp] methyl ester then is further reduced through an NADPH 3-oxoacyl [acp] reductase producing a 3-hydroxypimeloyl-[acp] methyl ester and then dehydrated by (3R)-hydroxymyristoyl-[acp] dehydratase to produce an enoylpimeloyl-[acp] methyl ester. The product is then reduced by an NADPH-dependent enoyl-[acp]reductase resulting in a pimeloyl-[acp] methyl ester. Reacting with water through a carboxylesterase, pimeloyl-[acp] methyl ester is converted into a pimeloyl-[acp] and a methanol. The pimeloyl-acp reacts with L-alanine through an 8-amino-7-oxononanoate synthase resulting in 8-amino-7-oxononanoate which in turn reacts with S-adenosylmethionine through a 7,8-diaminonanoate transaminase resulting in an S-adenosyl-4-methylthio-2-oxobutanoate and 7,8-diaminononanoate. The latter compound is then dephosphorylated through a dethiobiotin synthetase resulting in a dethiobiotin. This compound interacts with a sulfurated[sulfur carrier), a hydrogen ion, and an S-adenosylmethionine through a biotin synthase to produce biotin and releasing L-methionine and a 5-deoxyadenosine. Finally, biotin is then metabolized by a bifunctional protein resulting in pyrophosphate and biotinyl-5-AMP which in turn reacts with the same protein (bifunctional protein birA resulting in a biotin carboxyl carrying protein. This product then enters fatty acid biosynthesis.

References
PMID 3899863, PMID 3536662, PMID 8265357, PMID 3058702, PMID 9278503, PMID 16738553, PMID 3076376, PMID 9205837, PMID 14996818, PMID 1556094, PMID 8905232, PMID 3277952, PMID 7592873, PMID 1364817